One subsystem of 155615.5 (emmamglass/PATHGENN), a genome-scale metabolic model of Fusobacterium nucleatum: 18 reactions and 16 genes.
The model file names no subsystems; reactions are grouped by the subsystem or pathway that their identifiers have in BiGG, VMH, KEGG or MetaCyc, so a group may be only a fragment of its pathway.
The model names genes by KEGG entries, such as vei:Veis_0353. These are probably homologs, not this organism's own genes.

- 4-Guanidinobutanamide + H2O -> 4-Guanidinobutanoate + NH3 in the cytosol. 4-Guanidinobutanamide amidohydrolase (EC 3.5.1.4), encoded by vei:Veis_0353 or lagg:B0E33_10030.
- (2S,4R)-2-amino-4-hydroxypentanedioate + 2-Oxoglutarate <-> (2R)-2-hydroxy-4-oxopentanedioate + L-Glutamate in the cytosol. L-erythro-4-Hydroxyglutamate:2-oxoglutarate aminotransferase (EC 2.6.1.1, 2.6.1.23), encoded by fnt:HMPREF0405_00639.
- Acetyl-CoA + L-Glutamate -> N-Acetyl-L-glutamate + CoA + H+ in the cytosol. Amino-Acid N-Acetyltransferase (EC 2.3.1.1), encoded by bvv:BHK69_01650.
- Ornithine + H+ -> CO2 + Putrescine in the cytosol. Ornithine Decarboxylase (EC 4.1.1.17), encoded by nsh:GXM_10276.
- Putrescine + Acetyl-CoA -> N-Acetylputrescine + CoA + H+ in the cytosol. Acetyl-Coa:Putrescine N-Acetyltransferase (EC 2.3.1.57), encoded by vdb:AL552_01040 or fnu:FN1057.
- Creatinine + H2O + H+ <-> N-Methylhydantoin + NH3 in the cytosol. Creatinine iminohydrolase (EC 3.5.4.1, 3.5.4.21), encoded by loki:Lokiarch_40350.
- N4-Acetylaminobutanal + H2O + NAD <-> 4-Acetamidobutanoate + NADH + 2 H+ in the cytosol. N4-Acetylaminobutanal:NAD+ oxidoreductase (EC 1.2.1.3), encoded by fnt:HMPREF0405_01251.
- 4-Aminobutanal + H2O + NADP <-> GABA + NADPH + 2 H+ in the cytosol. 4-Aminobutyraldehyde:NAD+ oxidoreductase (EC 1.2.1.3), encoded by fnt:HMPREF0405_01251.
- H2O + NAD + 4-Aminobutanal <-> NADH + 2 H+ + GABA in the cytosol. 1-pyrroline dehydrogenase (EC 1.2.1.-, 1.2.1.19, 1.2.1.3), encoded by fnt:HMPREF0405_01251.
- L-Proline -> D-Proline in the cytosol. Proline Racemase (EC 5.1.1.4), encoded by apra:G3A50_21160.
- Ornithine + Carbamoylphosphate -> Citrulline + Phosphate + H+ in the cytosol. Carbamoyl-phosphate:L-ornithine carbamoyltransferase (EC 2.1.3.3), encoded by csci:HDCHBGLK_00892.
- Urea + ATP + H2CO3 <-> ADP + Phosphate + H+ + Allophanate in the cytosol. Urea:carbon-dioxide ligase (ADP-forming) (EC 6.3.4.6), encoded by htq:FRZ44_06530.
- Allophanate + H2O + 3 H+ -> 2 CO2 + 2 NH3 in the cytosol. Urea-1-carboxylate amidohydrolase (EC 3.5.1.54), encoded by rru:Rru_A1505 or ndp:E2C04_14660.
- NADP + L-Proline <-> 1-Pyrroline-5-carboxylate + NADPH + 2 H+ in the cytosol. 1-pyrroline-5-carboxylate reductase (EC 1.5.1.2), encoded by fpla:A4U99_07255.
- NAD + L-Proline <-> NADH + 2 H+ + 1-Pyrroline-5-carboxylate in the cytosol. 1-pyrroline-5-carboxylate reductase (EC 1.5.1.2), encoded by fpla:A4U99_07255.
- trans-4-Hydroxy-L-proline + NAD <-> 3-Hydroxy-L-1-pyrroline-5-carboxylate + NADH + 2 H+ in the cytosol. HPROa (EC 1.5.1.2), encoded by fpla:A4U99_07255.
- NADP + trans-4-Hydroxy-L-proline <-> NADPH + 2 H+ + 3-Hydroxy-L-1-pyrroline-5-carboxylate in the cytosol. L-hydroxyproline dehydrogenase (NADP) (EC 1.5.1.2), encoded by fpla:A4U99_07255.
- L-Arginine + H+ <-> Agmatine + CO2 in the cytosol. ARGDC (EC 4.1.1.19), encoded by fnc:HMPREF0946_00053.

Subsystem: Arginine and proline metabolism